folate polyglutamylation in an organism or community that the file does not name
Subsystem of bsubtilis (hollowjellyfish0405/GEM-Analysis-gapseq-AlphaGEM-Zebrafish), a genome-scale metabolic model of an organism or community that the file does not name. It holds 7 reactions and 2 genes.

reaction | equation | compartment | EC | gene rule | PMID
7,8-dihydropteroate:L-glutamate ligase (ADP-forming) | ATP + L-Glutamate + Dihydropteroate => Phosphate + H+ + ADP + Dihydrofolate | cytosol | 6.3.2.12 | sp_Q05865_Q05865 | -
Tetrahydrofolate:L-glutamate gamma-ligase (ADP-forming) | ATP + L-Glutamate + Tetrahydrofolate => Phosphate + H+ + ADP + THF-L-glutamate | cytosol | 6.3.2.17 | sp_Q05865_Q05865 | -
Formate:tetrahydrofolate ligase (ADP-forming) | ATP + Formate + Tetrahydrofolate => Phosphate + ADP + 10-Formyltetrahydrofolate | cytosol | 6.3.4.3 | - | -
10-Formyltetrahydrofolate:L-glutamate ligase (ADP-forming) | ATP + L-Glutamate + 10-Formyltetrahydrofolate => Phosphate + H+ + ADP + 10-Formyl-THF-L-glutamate | cytosol | 6.3.2.12 | sp_Q05865_Q05865 | -
10-Formyltetrahydrofolyl L-glutamate:L-glutamate gamma-ligase (ADP-forming) | ATP + L-Glutamate + 10-Formyl-THF-L-glutamate => Phosphate + H+ + ADP + 10-Formyl-THF-polyglutamate | cytosol | 6.3.2.17 | sp_Q05865_Q05865 | -
5,10-Methylenetetrahydrofolate:glycine hydroxymethyltransferase | H2O + Glycine + 5-10-Methylenetetrahydrofolate <=> L-Serine + Tetrahydrofolate | cytosol | 2.1.2.1 | sp_P39148_P39148 | -
5,10-methylenetetrahydromethanopterin:glycine hydroxymethyltransferase | L-Serine + H4MPT => H2O + Glycine + 5,10-Methylenetetrahydromethanopterin | cytosol | 2.1.2.1 | sp_P39148_P39148 | - Closed in the default model.